Lactobacillus parabuchneri strain FAM23279 (Tjmoutinho/Lactobacillus): Glyoxylate and dicarboxylate metabolism
Organism: Lentilactobacillus parabuchneri
7 reactions and 5 genes.
The model file names no subsystems; reactions are grouped by the subsystem or pathway that their identifiers have in BiGG, VMH, KEGG or MetaCyc, so a group may be only a fragment of its pathway.

- NAD + Glycerate <-> NADH + H+ + Tartronate semialdehyde in the cytosol. (R)-Glycerate:NAD+ oxidoreductase (EC 1.1.1.60), encoded by 152331_._31_._peg_._296 or 152331_._31_._peg_._296.
- NADP + Glycerate <-> NADPH + H+ + Tartronate semialdehyde in the cytosol. (R)-Glycerate:NADP+ oxidoreductase (EC 1.1.1.60), encoded by 152331_._31_._peg_._296 or 152331_._31_._peg_._296.
- NADP + Glycolate <-> NADPH + Glyoxalate + H+ in the cytosol. Glycolate:NADP+ oxidoreductase (EC 1.1.1.26, 1.1.1.79), encoded by 152331_._31_._peg_._776 and 152331_._31_._peg_._776.
- NAD + Glycolate <-> NADH + Glyoxalate + H+ in the cytosol. Glycolate:NAD+ oxidoreductase (EC 1.1.1.26, 1.1.1.29, 1.1.99.14), encoded by (152331_._31_._peg_._776 and 152331_._31_._peg_._776) or 152331_._31_._peg_._776.
- NAD + Glycine + Tetrahydrofolate <-> NADH + CO2 + NH3 + 5-10-Methylenetetrahydrofolate in the cytosol. glycine synthase (EC 1.4.4.2, 1.8.1.4, 2.1.2.10), encoded by 152331_._31_._peg_._576.
- NAD + Formate -> NADH + CO2 in the cytosol. Formate:NAD+ oxidoreductase (EC 1.17.1.9, 1.2.1.2), encoded by 152331_._31_._peg_._906.
- H+ + Hydroxypyruvate <-> CO2 + Glycolaldehyde in the cytosol. hydroxypyruvate carboxy-lyase (glycolaldehyde-forming) (EC 4.1.1.40), encoded by 152331_._31_._peg_._1567.